ecModel_batch (SysBioChalmers/EnzymeConstrained_humanModels): Metabolism of xenobiotics by cytochrome P450 (part 1 of 2)
Organism: Homo sapiens
299 reactions and 36 genes.

- benzo[a]pyrene + H+ + NADPH + O2 -> pmet_HMR_6992 in the cytosol. (arm), encoded by CYP1B1 or CYP1A1 or CYP3A7-CYP3A51P.
- 2.1786e-05 prot_Q16678 [extracellular] + pmet_HMR_6992 [cytosol] -> benzo[a]pyrene-9,10-oxide [cytosol] + H2O [cytosol] + NADP+ [cytosol]. (No1), encoded by CYP1B1.
- benzo[a]pyrene-9,10-oxide -> 9-hydroxybenzo[a]pyrene in the cytosol. HMR_6997, no gene assigned.
- 9-hydroxybenzo[a]pyrene + H+ + NADPH + O2 -> pmet_HMR_7000 in the cytosol. (arm), encoded by CYP1B1 or CYP1A1 or CYP3A7-CYP3A51P.
- 2.1786e-05 prot_Q16678 [extracellular] + pmet_HMR_7000 [cytosol] -> 9-hydroxybenzo[a]pyrene-4,5-oxide [cytosol] + H2O [cytosol] + NADP+ [cytosol]. (No1), encoded by CYP1B1.
- 2.1786e-05 prot_P04798 [extracellular] + pmet_HMR_7000 [cytosol] -> 9-hydroxybenzo[a]pyrene-4,5-oxide [cytosol] + H2O [cytosol] + NADP+ [cytosol]. (No2), encoded by CYP1A1.
- 2.1786e-05 prot_P04798 [extracellular] + pmet_HMR_6992 [cytosol] -> benzo[a]pyrene-9,10-oxide [cytosol] + H2O [cytosol] + NADP+ [cytosol]. (No2), encoded by CYP1A1.
- benzo[a]pyrene + H+ + NADPH + O2 -> pmet_HMR_6993 in the cytosol. (arm), encoded by CYP1B1 or CYP1A1 or CYP3A7-CYP3A51P.
- 2.1786e-05 prot_Q16678 [extracellular] + pmet_HMR_6993 [cytosol] -> benzo[a]pyrene-7,8-oxide [cytosol] + H2O [cytosol] + NADP+ [cytosol]. (No1), encoded by CYP1B1.
- benzo[a]pyrene-7,8-oxide [cytosol] + H2O [cytosol] + 0.00020745 prot_P07099 [extracellular] -> benzo[a]pyrene-7,8-diol [cytosol]. (No1), encoded by EPHX1.
- benzo[a]pyrene-7,8-diol + GSH + H+ -> pmet_HMR_6998 in the cytosol. (arm), encoded by MGST1 or GSTO2 or GSTP1 or MGST2 or GSTT2 or MGST3 or GSTO1 or GSTM4 or GSTA4 or GSTK1 or GSTM2.
- 2.0276e-07 prot_P10620 [extracellular] + pmet_HMR_6998 [cytosol] -> 7,8-dihydro-7-hydroxy-8-S-glutathionyl-benzo[a]pyrene [cytosol] + H2O [cytosol]. (No1), encoded by MGST1.
- 2.0276e-07 prot_Q9H4Y5 [extracellular] + pmet_HMR_6998 [cytosol] -> 7,8-dihydro-7-hydroxy-8-S-glutathionyl-benzo[a]pyrene [cytosol] + H2O [cytosol]. (No2), encoded by GSTO2.
- 2.0276e-07 prot_P09211 [extracellular] + pmet_HMR_6998 [cytosol] -> 7,8-dihydro-7-hydroxy-8-S-glutathionyl-benzo[a]pyrene [cytosol] + H2O [cytosol]. (No3), encoded by GSTP1.
- 2.0276e-07 prot_Q99735 [extracellular] + pmet_HMR_6998 [cytosol] -> 7,8-dihydro-7-hydroxy-8-S-glutathionyl-benzo[a]pyrene [cytosol] + H2O [cytosol]. (No4), encoded by MGST2.
- 2.0276e-07 prot_O14880 [extracellular] + pmet_HMR_6998 [cytosol] -> 7,8-dihydro-7-hydroxy-8-S-glutathionyl-benzo[a]pyrene [cytosol] + H2O [cytosol]. (No5), encoded by MGST3.
- 2.0276e-07 prot_P78417 [extracellular] + pmet_HMR_6998 [cytosol] -> 7,8-dihydro-7-hydroxy-8-S-glutathionyl-benzo[a]pyrene [cytosol] + H2O [cytosol]. (No6), encoded by GSTO1.
- 2.0276e-07 prot_Q03013 [extracellular] + pmet_HMR_6998 [cytosol] -> 7,8-dihydro-7-hydroxy-8-S-glutathionyl-benzo[a]pyrene [cytosol] + H2O [cytosol]. (No7), encoded by GSTM4.
- 2.0276e-07 prot_O15217 [extracellular] + pmet_HMR_6998 [cytosol] -> 7,8-dihydro-7-hydroxy-8-S-glutathionyl-benzo[a]pyrene [cytosol] + H2O [cytosol]. (No8), encoded by GSTA4.
- 2.0276e-07 prot_Q9Y2Q3 [extracellular] + pmet_HMR_6998 [cytosol] -> 7,8-dihydro-7-hydroxy-8-S-glutathionyl-benzo[a]pyrene [cytosol] + H2O [cytosol]. (No9), encoded by GSTK1.
- 2.0276e-07 prot_P28161 [extracellular] + pmet_HMR_6998 [cytosol] -> 7,8-dihydro-7-hydroxy-8-S-glutathionyl-benzo[a]pyrene [cytosol] + H2O [cytosol]. (No10), encoded by GSTM2.
- benzo[a]pyrene-7,8-diol + H+ + NADPH + O2 -> pmet_HMR_6999 in the cytosol. (arm), encoded by CYP1B1 or CYP1A1 or CYP3A7-CYP3A51P.
- 2.1786e-05 prot_Q16678 [extracellular] + pmet_HMR_6999 [cytosol] -> benzo[a]pyrene-7,8-dihydrodiol-9,10-oxide [cytosol] + H2O [cytosol] + NADP+ [cytosol]. (No1), encoded by CYP1B1.
- 2.1786e-05 prot_P04798 [extracellular] + pmet_HMR_6999 [cytosol] -> benzo[a]pyrene-7,8-dihydrodiol-9,10-oxide [cytosol] + H2O [cytosol] + NADP+ [cytosol]. (No2), encoded by CYP1A1.
- benzo[a]pyrene-7,8-diol [cytosol] + 0.00020745 prot_P07099 [extracellular] -> benzo[a]pyrene-7,8-oxide [cytosol] + H2O [cytosol]. (reversible) (No1), encoded by EPHX1.
- 2.1786e-05 prot_P04798 [extracellular] + pmet_HMR_6993 [cytosol] -> benzo[a]pyrene-7,8-oxide [cytosol] + H2O [cytosol] + NADP+ [cytosol]. (No2), encoded by CYP1A1.
- benzo[a]pyrene + H+ + NADPH + O2 -> pmet_HMR_6994 in the cytosol. (arm), encoded by CYP1B1 or CYP1A1 or CYP3A7-CYP3A51P.
- 2.1786e-05 prot_Q16678 [extracellular] + pmet_HMR_6994 [cytosol] -> benzo[a]pyrene-4,5-oxide [cytosol] + H2O [cytosol] + NADP+ [cytosol]. (No1), encoded by CYP1B1.
- benzo[a]pyrene-4,5-oxide + GSH + H+ -> pmet_HMR_6995_REV in the cytosol. (reversible) (arm), encoded by MGST1 or GSTO2 or GSTP1 or MGST2 or GSTT2 or MGST3 or GSTO1 or GSTM4 or GSTA4 or GSTK1 or GSTM2.
- 2.0276e-07 prot_P10620 [extracellular] + pmet_HMR_6995_REV [cytosol] -> 4,5-dihydro-4-hydroxy-5-S-glutathionyl-benzo[a]pyrene [cytosol]. (reversible) (No1), encoded by MGST1.
- 4,5-dihydro-4-hydroxy-5-S-glutathionyl-benzo[a]pyrene -> pmet_HMR_6995 in the cytosol. (arm), encoded by MGST1 or GSTO2 or GSTP1 or MGST2 or GSTT2 or MGST3 or GSTO1 or GSTM4 or GSTA4 or GSTK1 or GSTM2.
- 2.8935e-08 prot_P10620 [extracellular] + pmet_HMR_6995 [cytosol] -> benzo[a]pyrene-4,5-oxide [cytosol] + GSH [cytosol] + H+ [cytosol]. (No1), encoded by MGST1.
- (1R,2S)-naphthalene 1,2-oxide + GSH -> pmet_HMR_7003 in the cytosol. (arm), encoded by MGST1 or GSTO2 or GSTP1 or MGST2 or GSTT2 or MGST3 or GSTO1 or GSTM4 or GSTA4 or GSTK1 or GSTM2.
- 2.0276e-07 prot_P10620 [extracellular] + pmet_HMR_7003 [cytosol] -> (1R)-hydroxy-(2R)-glutathionyl-1,2-dihydronaphthalene [cytosol] + H+ [cytosol]. (No1), encoded by MGST1.
- 2.0276e-07 prot_Q9H4Y5 [extracellular] + pmet_HMR_7003 [cytosol] -> (1R)-hydroxy-(2R)-glutathionyl-1,2-dihydronaphthalene [cytosol] + H+ [cytosol]. (No2), encoded by GSTO2.
- 2.0276e-07 prot_P09211 [extracellular] + pmet_HMR_7003 [cytosol] -> (1R)-hydroxy-(2R)-glutathionyl-1,2-dihydronaphthalene [cytosol] + H+ [cytosol]. (No3), encoded by GSTP1.
- 2.0276e-07 prot_Q99735 [extracellular] + pmet_HMR_7003 [cytosol] -> (1R)-hydroxy-(2R)-glutathionyl-1,2-dihydronaphthalene [cytosol] + H+ [cytosol]. (No4), encoded by MGST2.
- 2.0276e-07 prot_O14880 [extracellular] + pmet_HMR_7003 [cytosol] -> (1R)-hydroxy-(2R)-glutathionyl-1,2-dihydronaphthalene [cytosol] + H+ [cytosol]. (No5), encoded by MGST3.
- 2.0276e-07 prot_P78417 [extracellular] + pmet_HMR_7003 [cytosol] -> (1R)-hydroxy-(2R)-glutathionyl-1,2-dihydronaphthalene [cytosol] + H+ [cytosol]. (No6), encoded by GSTO1.
- 2.0276e-07 prot_Q03013 [extracellular] + pmet_HMR_7003 [cytosol] -> (1R)-hydroxy-(2R)-glutathionyl-1,2-dihydronaphthalene [cytosol] + H+ [cytosol]. (No7), encoded by GSTM4.
- 2.0276e-07 prot_O15217 [extracellular] + pmet_HMR_7003 [cytosol] -> (1R)-hydroxy-(2R)-glutathionyl-1,2-dihydronaphthalene [cytosol] + H+ [cytosol]. (No8), encoded by GSTA4.
- 2.0276e-07 prot_Q9Y2Q3 [extracellular] + pmet_HMR_7003 [cytosol] -> (1R)-hydroxy-(2R)-glutathionyl-1,2-dihydronaphthalene [cytosol] + H+ [cytosol]. (No9), encoded by GSTK1.
- 2.0276e-07 prot_P28161 [extracellular] + pmet_HMR_7003 [cytosol] -> (1R)-hydroxy-(2R)-glutathionyl-1,2-dihydronaphthalene [cytosol] + H+ [cytosol]. (No10), encoded by GSTM2.
- (1S,2R)-naphthalene 1,2-oxide + GSH -> pmet_HMR_7013 in the cytosol. (arm), encoded by MGST1 or GSTO2 or GSTP1 or MGST2 or GSTT2 or MGST3 or GSTO1 or GSTM4 or GSTA4 or GSTK1 or GSTM2.
- 2.0276e-07 prot_P10620 [extracellular] + pmet_HMR_7013 [cytosol] -> (1S)-hydroxy-(2S)-glutathionyl-1,2-dihydronaphthalene [cytosol] + H+ [cytosol]. (No1), encoded by MGST1.
- 2.0276e-07 prot_Q9H4Y5 [extracellular] + pmet_HMR_7013 [cytosol] -> (1S)-hydroxy-(2S)-glutathionyl-1,2-dihydronaphthalene [cytosol] + H+ [cytosol]. (No2), encoded by GSTO2.
- 2.0276e-07 prot_P09211 [extracellular] + pmet_HMR_7013 [cytosol] -> (1S)-hydroxy-(2S)-glutathionyl-1,2-dihydronaphthalene [cytosol] + H+ [cytosol]. (No3), encoded by GSTP1.
- 2.0276e-07 prot_Q99735 [extracellular] + pmet_HMR_7013 [cytosol] -> (1S)-hydroxy-(2S)-glutathionyl-1,2-dihydronaphthalene [cytosol] + H+ [cytosol]. (No4), encoded by MGST2.
- 2.0276e-07 prot_O14880 [extracellular] + pmet_HMR_7013 [cytosol] -> (1S)-hydroxy-(2S)-glutathionyl-1,2-dihydronaphthalene [cytosol] + H+ [cytosol]. (No5), encoded by MGST3.
- 2.0276e-07 prot_P78417 [extracellular] + pmet_HMR_7013 [cytosol] -> (1S)-hydroxy-(2S)-glutathionyl-1,2-dihydronaphthalene [cytosol] + H+ [cytosol]. (No6), encoded by GSTO1.
- 2.0276e-07 prot_Q03013 [extracellular] + pmet_HMR_7013 [cytosol] -> (1S)-hydroxy-(2S)-glutathionyl-1,2-dihydronaphthalene [cytosol] + H+ [cytosol]. (No7), encoded by GSTM4.
- 2.0276e-07 prot_O15217 [extracellular] + pmet_HMR_7013 [cytosol] -> (1S)-hydroxy-(2S)-glutathionyl-1,2-dihydronaphthalene [cytosol] + H+ [cytosol]. (No8), encoded by GSTA4.
- 2.0276e-07 prot_Q9Y2Q3 [extracellular] + pmet_HMR_7013 [cytosol] -> (1S)-hydroxy-(2S)-glutathionyl-1,2-dihydronaphthalene [cytosol] + H+ [cytosol]. (No9), encoded by GSTK1.
- 2.0276e-07 prot_P28161 [extracellular] + pmet_HMR_7013 [cytosol] -> (1S)-hydroxy-(2S)-glutathionyl-1,2-dihydronaphthalene [cytosol] + H+ [cytosol]. (No10), encoded by GSTM2.
- aflatoxin B1-exo-8,9-epoxide + GSH + H+ -> pmet_HMR_7022 in the cytosol. (arm), encoded by MGST1 or GSTO2 or GSTP1 or MGST2 or GSTT2 or MGST3 or GSTO1 or GSTM4 or GSTA4 or GSTK1 or GSTM2.
- 2.0276e-07 prot_P10620 [extracellular] + pmet_HMR_7022 [cytosol] -> aflatoxin B1-exo-8,9-epoxide-GSH [cytosol]. (No1), encoded by MGST1.
- 2.0276e-07 prot_Q9H4Y5 [extracellular] + pmet_HMR_7022 [cytosol] -> aflatoxin B1-exo-8,9-epoxide-GSH [cytosol]. (No2), encoded by GSTO2.
- 2.0276e-07 prot_P09211 [extracellular] + pmet_HMR_7022 [cytosol] -> aflatoxin B1-exo-8,9-epoxide-GSH [cytosol]. (No3), encoded by GSTP1.
- 2.0276e-07 prot_Q99735 [extracellular] + pmet_HMR_7022 [cytosol] -> aflatoxin B1-exo-8,9-epoxide-GSH [cytosol]. (No4), encoded by MGST2.
- 2.0276e-07 prot_O14880 [extracellular] + pmet_HMR_7022 [cytosol] -> aflatoxin B1-exo-8,9-epoxide-GSH [cytosol]. (No5), encoded by MGST3.
- 2.0276e-07 prot_P78417 [extracellular] + pmet_HMR_7022 [cytosol] -> aflatoxin B1-exo-8,9-epoxide-GSH [cytosol]. (No6), encoded by GSTO1.
- 2.0276e-07 prot_Q03013 [extracellular] + pmet_HMR_7022 [cytosol] -> aflatoxin B1-exo-8,9-epoxide-GSH [cytosol]. (No7), encoded by GSTM4.
- 2.0276e-07 prot_O15217 [extracellular] + pmet_HMR_7022 [cytosol] -> aflatoxin B1-exo-8,9-epoxide-GSH [cytosol]. (No8), encoded by GSTA4.
- 2.0276e-07 prot_Q9Y2Q3 [extracellular] + pmet_HMR_7022 [cytosol] -> aflatoxin B1-exo-8,9-epoxide-GSH [cytosol]. (No9), encoded by GSTK1.
- 2.0276e-07 prot_P28161 [extracellular] + pmet_HMR_7022 [cytosol] -> aflatoxin B1-exo-8,9-epoxide-GSH [cytosol]. (No10), encoded by GSTM2.
- GSH + trichloroethene -> pmet_HMR_7029 in the cytosol. (arm), encoded by MGST1 or GSTO2 or GSTP1 or MGST2 or GSTT2 or MGST3 or GSTO1 or GSTM4 or GSTA4 or GSTK1 or GSTM2.
- 2.0276e-07 prot_P10620 [extracellular] + pmet_HMR_7029 [cytosol] -> hydrochloride [cytosol] + S-(1,2-dichlorovinyl)glutathione [cytosol]. (No1), encoded by MGST1.
- 2.0276e-07 prot_Q9H4Y5 [extracellular] + pmet_HMR_7029 [cytosol] -> hydrochloride [cytosol] + S-(1,2-dichlorovinyl)glutathione [cytosol]. (No2), encoded by GSTO2.
- 2.0276e-07 prot_P09211 [extracellular] + pmet_HMR_7029 [cytosol] -> hydrochloride [cytosol] + S-(1,2-dichlorovinyl)glutathione [cytosol]. (No3), encoded by GSTP1.
- 2.0276e-07 prot_Q99735 [extracellular] + pmet_HMR_7029 [cytosol] -> hydrochloride [cytosol] + S-(1,2-dichlorovinyl)glutathione [cytosol]. (No4), encoded by MGST2.
- 2.0276e-07 prot_O14880 [extracellular] + pmet_HMR_7029 [cytosol] -> hydrochloride [cytosol] + S-(1,2-dichlorovinyl)glutathione [cytosol]. (No5), encoded by MGST3.
- 2.0276e-07 prot_P78417 [extracellular] + pmet_HMR_7029 [cytosol] -> hydrochloride [cytosol] + S-(1,2-dichlorovinyl)glutathione [cytosol]. (No6), encoded by GSTO1.
- 2.0276e-07 prot_Q03013 [extracellular] + pmet_HMR_7029 [cytosol] -> hydrochloride [cytosol] + S-(1,2-dichlorovinyl)glutathione [cytosol]. (No7), encoded by GSTM4.
- 2.0276e-07 prot_O15217 [extracellular] + pmet_HMR_7029 [cytosol] -> hydrochloride [cytosol] + S-(1,2-dichlorovinyl)glutathione [cytosol]. (No8), encoded by GSTA4.
- 2.0276e-07 prot_Q9Y2Q3 [extracellular] + pmet_HMR_7029 [cytosol] -> hydrochloride [cytosol] + S-(1,2-dichlorovinyl)glutathione [cytosol]. (No9), encoded by GSTK1.
- 2.0276e-07 prot_P28161 [extracellular] + pmet_HMR_7029 [cytosol] -> hydrochloride [cytosol] + S-(1,2-dichlorovinyl)glutathione [cytosol]. (No10), encoded by GSTM2.
- bromobenzene-3,4-oxide + GSH + H+ -> pmet_HMR_7041 in the cytosol. (arm), encoded by MGST1 or GSTO2 or GSTP1 or MGST2 or GSTT2 or MGST3 or GSTO1 or GSTM4 or GSTA4 or GSTK1 or GSTM2.
- 2.0276e-07 prot_P10620 [extracellular] + pmet_HMR_7041 [cytosol] -> 3,4-dihydro-3-hydroxy-4-S-glutathionyl bromobenzene [cytosol]. (No1), encoded by MGST1.
- 2.0276e-07 prot_Q9H4Y5 [extracellular] + pmet_HMR_7041 [cytosol] -> 3,4-dihydro-3-hydroxy-4-S-glutathionyl bromobenzene [cytosol]. (No2), encoded by GSTO2.
- 2.0276e-07 prot_P09211 [extracellular] + pmet_HMR_7041 [cytosol] -> 3,4-dihydro-3-hydroxy-4-S-glutathionyl bromobenzene [cytosol]. (No3), encoded by GSTP1.
- 2.0276e-07 prot_Q99735 [extracellular] + pmet_HMR_7041 [cytosol] -> 3,4-dihydro-3-hydroxy-4-S-glutathionyl bromobenzene [cytosol]. (No4), encoded by MGST2.
- 2.0276e-07 prot_O14880 [extracellular] + pmet_HMR_7041 [cytosol] -> 3,4-dihydro-3-hydroxy-4-S-glutathionyl bromobenzene [cytosol]. (No5), encoded by MGST3.
- 2.0276e-07 prot_P78417 [extracellular] + pmet_HMR_7041 [cytosol] -> 3,4-dihydro-3-hydroxy-4-S-glutathionyl bromobenzene [cytosol]. (No6), encoded by GSTO1.
- 2.0276e-07 prot_Q03013 [extracellular] + pmet_HMR_7041 [cytosol] -> 3,4-dihydro-3-hydroxy-4-S-glutathionyl bromobenzene [cytosol]. (No7), encoded by GSTM4.
- 2.0276e-07 prot_O15217 [extracellular] + pmet_HMR_7041 [cytosol] -> 3,4-dihydro-3-hydroxy-4-S-glutathionyl bromobenzene [cytosol]. (No8), encoded by GSTA4.
- 2.0276e-07 prot_Q9Y2Q3 [extracellular] + pmet_HMR_7041 [cytosol] -> 3,4-dihydro-3-hydroxy-4-S-glutathionyl bromobenzene [cytosol]. (No9), encoded by GSTK1.
- 2.0276e-07 prot_P28161 [extracellular] + pmet_HMR_7041 [cytosol] -> 3,4-dihydro-3-hydroxy-4-S-glutathionyl bromobenzene [cytosol]. (No10), encoded by GSTM2.
- bromobenzene-2,3-oxide + GSH + H+ -> pmet_HMR_7050 in the cytosol. (arm), encoded by MGST1 or GSTO2 or GSTP1 or MGST2 or GSTT2 or MGST3 or GSTO1 or GSTM4 or GSTA4 or GSTK1 or GSTM2.
- 2.0276e-07 prot_P10620 [extracellular] + pmet_HMR_7050 [cytosol] -> 2,3-dihydro-2-S-glutathionyl-3-hydroxy bromobenzene [cytosol]. (No1), encoded by MGST1.
- 2.0276e-07 prot_Q9H4Y5 [extracellular] + pmet_HMR_7050 [cytosol] -> 2,3-dihydro-2-S-glutathionyl-3-hydroxy bromobenzene [cytosol]. (No2), encoded by GSTO2.
- 2.0276e-07 prot_P09211 [extracellular] + pmet_HMR_7050 [cytosol] -> 2,3-dihydro-2-S-glutathionyl-3-hydroxy bromobenzene [cytosol]. (No3), encoded by GSTP1.
- 2.0276e-07 prot_Q99735 [extracellular] + pmet_HMR_7050 [cytosol] -> 2,3-dihydro-2-S-glutathionyl-3-hydroxy bromobenzene [cytosol]. (No4), encoded by MGST2.
- 2.0276e-07 prot_O14880 [extracellular] + pmet_HMR_7050 [cytosol] -> 2,3-dihydro-2-S-glutathionyl-3-hydroxy bromobenzene [cytosol]. (No5), encoded by MGST3.
- 2.0276e-07 prot_P78417 [extracellular] + pmet_HMR_7050 [cytosol] -> 2,3-dihydro-2-S-glutathionyl-3-hydroxy bromobenzene [cytosol]. (No6), encoded by GSTO1.
- 2.0276e-07 prot_Q03013 [extracellular] + pmet_HMR_7050 [cytosol] -> 2,3-dihydro-2-S-glutathionyl-3-hydroxy bromobenzene [cytosol]. (No7), encoded by GSTM4.
- 2.0276e-07 prot_O15217 [extracellular] + pmet_HMR_7050 [cytosol] -> 2,3-dihydro-2-S-glutathionyl-3-hydroxy bromobenzene [cytosol]. (No8), encoded by GSTA4.
- 2.0276e-07 prot_Q9Y2Q3 [extracellular] + pmet_HMR_7050 [cytosol] -> 2,3-dihydro-2-S-glutathionyl-3-hydroxy bromobenzene [cytosol]. (No9), encoded by GSTK1.
- 2.0276e-07 prot_P28161 [extracellular] + pmet_HMR_7050 [cytosol] -> 2,3-dihydro-2-S-glutathionyl-3-hydroxy bromobenzene [cytosol]. (No10), encoded by GSTM2.
- 1-nitronaphthalene-5,6-oxide + GSH + H+ -> pmet_HMR_7079 in the cytosol. (arm), encoded by MGST1 or GSTO2 or GSTP1 or MGST2 or GSTT2 or MGST3 or GSTO1 or GSTM4 or GSTA4 or GSTK1 or GSTM2.
- 2.0276e-07 prot_P10620 [extracellular] + pmet_HMR_7079 [cytosol] -> 1-nitro-5-hydroxy-6-glutathionyl-5,6-dihydronaphthalene [cytosol]. (No1), encoded by MGST1.
- 2.0276e-07 prot_Q9H4Y5 [extracellular] + pmet_HMR_7079 [cytosol] -> 1-nitro-5-hydroxy-6-glutathionyl-5,6-dihydronaphthalene [cytosol]. (No2), encoded by GSTO2.
- 2.0276e-07 prot_P09211 [extracellular] + pmet_HMR_7079 [cytosol] -> 1-nitro-5-hydroxy-6-glutathionyl-5,6-dihydronaphthalene [cytosol]. (No3), encoded by GSTP1.
- 2.0276e-07 prot_Q99735 [extracellular] + pmet_HMR_7079 [cytosol] -> 1-nitro-5-hydroxy-6-glutathionyl-5,6-dihydronaphthalene [cytosol]. (No4), encoded by MGST2.
- 2.0276e-07 prot_O14880 [extracellular] + pmet_HMR_7079 [cytosol] -> 1-nitro-5-hydroxy-6-glutathionyl-5,6-dihydronaphthalene [cytosol]. (No5), encoded by MGST3.
- 2.0276e-07 prot_P78417 [extracellular] + pmet_HMR_7079 [cytosol] -> 1-nitro-5-hydroxy-6-glutathionyl-5,6-dihydronaphthalene [cytosol]. (No6), encoded by GSTO1.
- 2.0276e-07 prot_Q03013 [extracellular] + pmet_HMR_7079 [cytosol] -> 1-nitro-5-hydroxy-6-glutathionyl-5,6-dihydronaphthalene [cytosol]. (No7), encoded by GSTM4.
- 2.0276e-07 prot_O15217 [extracellular] + pmet_HMR_7079 [cytosol] -> 1-nitro-5-hydroxy-6-glutathionyl-5,6-dihydronaphthalene [cytosol]. (No8), encoded by GSTA4.
- 2.0276e-07 prot_Q9Y2Q3 [extracellular] + pmet_HMR_7079 [cytosol] -> 1-nitro-5-hydroxy-6-glutathionyl-5,6-dihydronaphthalene [cytosol]. (No9), encoded by GSTK1.
- 2.0276e-07 prot_P28161 [extracellular] + pmet_HMR_7079 [cytosol] -> 1-nitro-5-hydroxy-6-glutathionyl-5,6-dihydronaphthalene [cytosol]. (No10), encoded by GSTM2.
- 1-nitronaphthalene-5,6-oxide + GSH + H+ -> pmet_HMR_7080 in the cytosol. (arm), encoded by MGST1 or GSTO2 or GSTP1 or MGST2 or GSTT2 or MGST3 or GSTO1 or GSTM4 or GSTA4 or GSTK1 or GSTM2.
- 2.0276e-07 prot_P10620 [extracellular] + pmet_HMR_7080 [cytosol] -> 1-nitro-5-glutathionyl-6-hydroxy-5,6-dihydronaphthalene [cytosol]. (No1), encoded by MGST1.
- 2.0276e-07 prot_Q9H4Y5 [extracellular] + pmet_HMR_7080 [cytosol] -> 1-nitro-5-glutathionyl-6-hydroxy-5,6-dihydronaphthalene [cytosol]. (No2), encoded by GSTO2.
- 2.0276e-07 prot_P09211 [extracellular] + pmet_HMR_7080 [cytosol] -> 1-nitro-5-glutathionyl-6-hydroxy-5,6-dihydronaphthalene [cytosol]. (No3), encoded by GSTP1.
- 2.0276e-07 prot_Q99735 [extracellular] + pmet_HMR_7080 [cytosol] -> 1-nitro-5-glutathionyl-6-hydroxy-5,6-dihydronaphthalene [cytosol]. (No4), encoded by MGST2.
- 2.0276e-07 prot_O14880 [extracellular] + pmet_HMR_7080 [cytosol] -> 1-nitro-5-glutathionyl-6-hydroxy-5,6-dihydronaphthalene [cytosol]. (No5), encoded by MGST3.
- 2.0276e-07 prot_P78417 [extracellular] + pmet_HMR_7080 [cytosol] -> 1-nitro-5-glutathionyl-6-hydroxy-5,6-dihydronaphthalene [cytosol]. (No6), encoded by GSTO1.
- 2.0276e-07 prot_Q03013 [extracellular] + pmet_HMR_7080 [cytosol] -> 1-nitro-5-glutathionyl-6-hydroxy-5,6-dihydronaphthalene [cytosol]. (No7), encoded by GSTM4.
- 2.0276e-07 prot_O15217 [extracellular] + pmet_HMR_7080 [cytosol] -> 1-nitro-5-glutathionyl-6-hydroxy-5,6-dihydronaphthalene [cytosol]. (No8), encoded by GSTA4.
- 2.0276e-07 prot_Q9Y2Q3 [extracellular] + pmet_HMR_7080 [cytosol] -> 1-nitro-5-glutathionyl-6-hydroxy-5,6-dihydronaphthalene [cytosol]. (No9), encoded by GSTK1.
- 2.0276e-07 prot_P28161 [extracellular] + pmet_HMR_7080 [cytosol] -> 1-nitro-5-glutathionyl-6-hydroxy-5,6-dihydronaphthalene [cytosol]. (No10), encoded by GSTM2.
- 1-nitronaphthalene-7,8-oxide + GSH + H+ -> pmet_HMR_7083 in the cytosol. (arm), encoded by MGST1 or GSTO2 or GSTP1 or MGST2 or GSTT2 or MGST3 or GSTO1 or GSTM4 or GSTA4 or GSTK1 or GSTM2.
- 2.0276e-07 prot_P10620 [extracellular] + pmet_HMR_7083 [cytosol] -> 1-nitro-7-hydroxy-8-glutathionyl-7,8-dihydronaphthalene [cytosol]. (No1), encoded by MGST1.
- 2.0276e-07 prot_Q9H4Y5 [extracellular] + pmet_HMR_7083 [cytosol] -> 1-nitro-7-hydroxy-8-glutathionyl-7,8-dihydronaphthalene [cytosol]. (No2), encoded by GSTO2.
- 2.0276e-07 prot_P09211 [extracellular] + pmet_HMR_7083 [cytosol] -> 1-nitro-7-hydroxy-8-glutathionyl-7,8-dihydronaphthalene [cytosol]. (No3), encoded by GSTP1.
- 2.0276e-07 prot_Q99735 [extracellular] + pmet_HMR_7083 [cytosol] -> 1-nitro-7-hydroxy-8-glutathionyl-7,8-dihydronaphthalene [cytosol]. (No4), encoded by MGST2.
- 2.0276e-07 prot_O14880 [extracellular] + pmet_HMR_7083 [cytosol] -> 1-nitro-7-hydroxy-8-glutathionyl-7,8-dihydronaphthalene [cytosol]. (No5), encoded by MGST3.
- 2.0276e-07 prot_P78417 [extracellular] + pmet_HMR_7083 [cytosol] -> 1-nitro-7-hydroxy-8-glutathionyl-7,8-dihydronaphthalene [cytosol]. (No6), encoded by GSTO1.
- 2.0276e-07 prot_Q03013 [extracellular] + pmet_HMR_7083 [cytosol] -> 1-nitro-7-hydroxy-8-glutathionyl-7,8-dihydronaphthalene [cytosol]. (No7), encoded by GSTM4.
- 2.0276e-07 prot_O15217 [extracellular] + pmet_HMR_7083 [cytosol] -> 1-nitro-7-hydroxy-8-glutathionyl-7,8-dihydronaphthalene [cytosol]. (No8), encoded by GSTA4.
- 2.0276e-07 prot_Q9Y2Q3 [extracellular] + pmet_HMR_7083 [cytosol] -> 1-nitro-7-hydroxy-8-glutathionyl-7,8-dihydronaphthalene [cytosol]. (No9), encoded by GSTK1.
- 2.0276e-07 prot_P28161 [extracellular] + pmet_HMR_7083 [cytosol] -> 1-nitro-7-hydroxy-8-glutathionyl-7,8-dihydronaphthalene [cytosol]. (No10), encoded by GSTM2.
- 1-nitronaphthalene-7,8-oxide + GSH + H+ -> pmet_HMR_7084 in the cytosol. (arm), encoded by MGST1 or GSTO2 or GSTP1 or MGST2 or GSTT2 or MGST3 or GSTO1 or GSTM4 or GSTA4 or GSTK1 or GSTM2.
- 2.0276e-07 prot_P10620 [extracellular] + pmet_HMR_7084 [cytosol] -> 1-nitro-7-glutathionyl-8-hydroxy-7,8-dihydronaphthalene [cytosol]. (No1), encoded by MGST1.
- 2.0276e-07 prot_Q9H4Y5 [extracellular] + pmet_HMR_7084 [cytosol] -> 1-nitro-7-glutathionyl-8-hydroxy-7,8-dihydronaphthalene [cytosol]. (No2), encoded by GSTO2.
- 2.0276e-07 prot_P09211 [extracellular] + pmet_HMR_7084 [cytosol] -> 1-nitro-7-glutathionyl-8-hydroxy-7,8-dihydronaphthalene [cytosol]. (No3), encoded by GSTP1.
- 2.0276e-07 prot_Q99735 [extracellular] + pmet_HMR_7084 [cytosol] -> 1-nitro-7-glutathionyl-8-hydroxy-7,8-dihydronaphthalene [cytosol]. (No4), encoded by MGST2.
- 2.0276e-07 prot_O14880 [extracellular] + pmet_HMR_7084 [cytosol] -> 1-nitro-7-glutathionyl-8-hydroxy-7,8-dihydronaphthalene [cytosol]. (No5), encoded by MGST3.
- 2.0276e-07 prot_P78417 [extracellular] + pmet_HMR_7084 [cytosol] -> 1-nitro-7-glutathionyl-8-hydroxy-7,8-dihydronaphthalene [cytosol]. (No6), encoded by GSTO1.
- 2.0276e-07 prot_Q03013 [extracellular] + pmet_HMR_7084 [cytosol] -> 1-nitro-7-glutathionyl-8-hydroxy-7,8-dihydronaphthalene [cytosol]. (No7), encoded by GSTM4.
- 2.0276e-07 prot_O15217 [extracellular] + pmet_HMR_7084 [cytosol] -> 1-nitro-7-glutathionyl-8-hydroxy-7,8-dihydronaphthalene [cytosol]. (No8), encoded by GSTA4.
- 2.0276e-07 prot_Q9Y2Q3 [extracellular] + pmet_HMR_7084 [cytosol] -> 1-nitro-7-glutathionyl-8-hydroxy-7,8-dihydronaphthalene [cytosol]. (No9), encoded by GSTK1.
- 2.0276e-07 prot_P28161 [extracellular] + pmet_HMR_7084 [cytosol] -> 1-nitro-7-glutathionyl-8-hydroxy-7,8-dihydronaphthalene [cytosol]. (No10), encoded by GSTM2.
- 2,2-dichloroacetaldehyde + GSH + H+ -> pmet_HMR_7089 in the cytosol. (arm), encoded by MGST1 or GSTO2 or GSTP1 or MGST2 or GSTT2 or MGST3 or GSTO1 or GSTM4 or GSTA4 or GSTK1 or GSTM2.
- 2.0276e-07 prot_P10620 [extracellular] + pmet_HMR_7089 [cytosol] -> S-(2,2-dichloro-1-hydroxy)ethyl glutathione [cytosol]. (No1), encoded by MGST1.
- 2.0276e-07 prot_Q9H4Y5 [extracellular] + pmet_HMR_7089 [cytosol] -> S-(2,2-dichloro-1-hydroxy)ethyl glutathione [cytosol]. (No2), encoded by GSTO2.
- 2.0276e-07 prot_P09211 [extracellular] + pmet_HMR_7089 [cytosol] -> S-(2,2-dichloro-1-hydroxy)ethyl glutathione [cytosol]. (No3), encoded by GSTP1.
- 2.0276e-07 prot_Q99735 [extracellular] + pmet_HMR_7089 [cytosol] -> S-(2,2-dichloro-1-hydroxy)ethyl glutathione [cytosol]. (No4), encoded by MGST2.
- 2.0276e-07 prot_O14880 [extracellular] + pmet_HMR_7089 [cytosol] -> S-(2,2-dichloro-1-hydroxy)ethyl glutathione [cytosol]. (No5), encoded by MGST3.
- 2.0276e-07 prot_P78417 [extracellular] + pmet_HMR_7089 [cytosol] -> S-(2,2-dichloro-1-hydroxy)ethyl glutathione [cytosol]. (No6), encoded by GSTO1.
- 2.0276e-07 prot_Q03013 [extracellular] + pmet_HMR_7089 [cytosol] -> S-(2,2-dichloro-1-hydroxy)ethyl glutathione [cytosol]. (No7), encoded by GSTM4.